One subsystem of Path2Models BMID000000141270, a genome-scale metabolic model of Caulobacter crescentus (strain NA1000 / CB15N): 1 reaction and 1 gene.
The model assigns no subsystems; reactions are grouped by the KEGG pathway of their KEGG reaction, so a group may be only a fragment of its pathway. Arrows are two-way because the pipeline did not curate directions.

reaction | equation | compartment | EC | gene rule | PMID
(1S,2R)-1-C-(indol-3-yl)glycerol 3-phosphate D-glyceraldehyde-3-phosphate-lyase | indole + D-glyceraldehyde 3-phosphate ⇌ (1S,2R)-1-C-(indol-3-yl)glycerol 3-phosphate(2-) | intracellular | 4.1.2.8, 4.2.1.20 | CCNA_03657 | -

Subsystem: Benzoxazinoid biosynthesis